# Lipopolysaccharide biosynthesis - Burkholderia cenocepacia DDS 22E-1
KEGG pathway bcen00540
Organism: Burkholderia cenocepacia DDS 22E-1 (Prokaryotes > Bacteria > Betaproteobacteria > Burkholderia)
The steps and any description are KEGG's general ones. This genome's genes are matched to them by orthology.
Class: Metabolism > Glycan biosynthesis and metabolism

## KDO2-lipid A biosynthesis, Raetz pathway, LpxL-LpxM type (module M00060, partly present)
1) UDP-N-acetyl-alpha-D-glucosamine => UDP-3-O-(3-hydroxytetradecanoyl)-N-acetylglucosamine. (3R)-3-Hydroxytetradecanoyl-[acyl-carrier protein] + UDP-N-acetyl-alpha-D-glucosamine <=> Acyl-carrier protein + UDP-3-O-(3-hydroxytetradecanoyl)-N-acetylglucosamine (R04567, EC 2.3.1.129). Catalysed by UDP-N-acetylglucosamine acyltransferase: lpxA (DM39_2070).
2) UDP-3-O-(3-hydroxytetradecanoyl)-N-acetylglucosamine => UDP-3-O-(3-hydroxytetradecanoyl)-D-glucosamine. UDP-3-O-(3-hydroxytetradecanoyl)-N-acetylglucosamine + H2O <=> UDP-3-O-(3-hydroxytetradecanoyl)-D-glucosamine + Acetate (R04587, EC 3.5.1.108). Catalysed by UDP-3-O-[3-hydroxymyristoyl] N-acetylglucosamine deacetylase: lpxC (DM39_380).
3) UDP-3-O-(3-hydroxytetradecanoyl)-D-glucosamine => UDP-2,3-bis(3-hydroxytetradecanoyl)glucosamine. UDP-3-O-(3-hydroxytetradecanoyl)-D-glucosamine + (3R)-3-Hydroxytetradecanoyl-[acyl-carrier protein] <=> UDP-2,3-bis(3-hydroxytetradecanoyl)glucosamine + Acyl-carrier protein (R04550, EC 2.3.1.191). Catalysed by UDP-3-O-[3-hydroxymyristoyl] glucosamine N-acyltransferase: lpxD (DM39_2072).
4) UDP-2,3-bis(3-hydroxytetradecanoyl)glucosamine => Lipid X. UDP-2,3-bis(3-hydroxytetradecanoyl)glucosamine + H2O <=> UMP + Lipid X (R04549, EC 3.6.1.54). Catalysed by UDP-2,3-diacylglucosamine hydrolase: lpxH (DM39_2158).
5) UDP-2,3-bis(3-hydroxytetradecanoyl)glucosamine + Lipid X => Lipid A disaccharide. UDP-2,3-bis(3-hydroxytetradecanoyl)glucosamine + Lipid X <=> UDP + Lipid A disaccharide (R04606, EC 2.4.1.182). Catalysed by lipid-A-disaccharide synthase: lpxB (DM39_2069).
6) Lipid A disaccharide => 2,3,2'3'-Tetrakis(3-hydroxytetradecanoyl)-D-glucosaminyl-1,6-beta-D-glucosamine 1,4'-bisphosphate. ATP + Lipid A disaccharide <=> ADP + 2,3,2'3'-Tetrakis(3-hydroxytetradecanoyl)-D-glucosaminyl-1,6-beta-D-glucosamine 1,4'-bisphosphate (R04657, EC 2.7.1.130). Catalysed by tetraacyldisaccharide 4'-kinase: lpxK (DM39_2630).
7) 2,3,2'3'-Tetrakis(3-hydroxytetradecanoyl)-D-glucosaminyl-1,6-beta-D-glucosamine 1,4'-bisphosphate => 3-Deoxy-D-manno-octulosonyl-lipid IV(A). 2,3,2'3'-Tetrakis(3-hydroxytetradecanoyl)-D-glucosaminyl-1,6-beta-D-glucosamine 1,4'-bisphosphate + CMP-3-deoxy-D-manno-octulosonate <=> 3-Deoxy-D-manno-octulosonyl-lipid IV(A) + CMP (R04658, EC 2.4.99.12). Catalysed by 3-deoxy-D-manno-octulosonic-acid transferase: DM39_709.
8) 3-Deoxy-D-manno-octulosonyl-lipid IV(A) => KDO2-lipid IVA. 3-Deoxy-D-manno-octulosonyl-lipid IV(A) + CMP-3-deoxy-D-manno-octulosonate <=> KDO2-lipid IVA + CMP (R05074, EC 2.4.99.13). Catalysed by 3-deoxy-D-manno-octulosonic-acid transferase: DM39_709.
9) KDO2-lipid IVA => Lauroyl-KDO2-lipid IV(A). Dodecanoyl-[acyl-carrier protein] + KDO2-lipid IVA <=> Lauroyl-KDO2-lipid IV(A) + Acyl-carrier protein (R05146, EC 2.3.1.241). Catalysed by Kdo2-lipid IVA lauroyltransferase/acyltransferase: DM39_3176.
10) Lauroyl-KDO2-lipid IV(A) => KDO2-lipid A. Reaction R05075. No gene is listed for this step.

## Further reactions
  Lipid IVB => Deacyl-lipid IVB. Lipid IVB + H2O <=> Deacyl-lipid IVB + (R)-3-Hydroxymyristic acid (R12198, EC 3.1.1.-). Catalysed by lipid A 3-O-deacylase: DM39_2907.
  2,3,2'3'-Tetrakis(3-hydroxytetradecanoyl)-D-glucosaminyl-1,6-beta-D-glucosamine 1,4'-bisphosphate => Deacyl-lipid IVA. 2,3,2'3'-Tetrakis(3-hydroxytetradecanoyl)-D-glucosaminyl-1,6-beta-D-glucosamine 1,4'-bisphosphate + H2O <=> Deacyl-lipid IVA + (R)-3-Hydroxymyristic acid (R12199, EC 3.1.1.-). Catalysed by lipid A 3-O-deacylase: DM39_2907.
  KDO2-lipid A => (S)-2-Hydroxymyristate-modified lipid A. KDO2-lipid A + 2-Oxoglutarate + Oxygen <=> (S)-2-Hydroxymyristate-modified lipid A + Succinate + CO2 (R12210, EC 1.14.11.-). Catalysed by beta-hydroxylase: DM39_3786.
  D-Arabinose 5-phosphate => 3-Deoxy-D-manno-octulosonate 8-phosphate. 3-Deoxy-D-manno-octulosonate 8-phosphate + Orthophosphate <=> Phosphoenolpyruvate + D-Arabinose 5-phosphate + H2O (R03254, EC 2.5.1.55). Catalysed by 2-dehydro-3-deoxyphosphooctonate aldolase (KDO 8-P synthase): kdsA (DM39_2181).
  3-Deoxy-D-manno-octulosonate 8-phosphate => 3-Deoxy-D-manno-octulosonate. 3-Deoxy-D-manno-octulosonate 8-phosphate + H2O <=> 3-Deoxy-D-manno-octulosonate + Orthophosphate (R03350, EC 3.1.3.45). Catalysed by 3-deoxy-D-manno-octulosonate 8-phosphate phosphatase (KDO 8-P phosphatase): DM39_2879.
  3-Deoxy-D-manno-octulosonate => CMP-3-deoxy-D-manno-octulosonate. CTP + 3-Deoxy-D-manno-octulosonate <=> Diphosphate + CMP-3-deoxy-D-manno-octulosonate (R03351, EC 2.7.7.38). Catalysed by 3-deoxy-manno-octulosonate cytidylyltransferase (CMP-KDO synthetase): kdsB (DM39_2632).
  Sedoheptulose 7-phosphate <=> D-glycero-beta-D-manno-Heptose 7-phosphate (R05645, EC 5.3.1.28). Catalysed by D-sedoheptulose 7-phosphate isomerase: DM39_95.
  D-glycero-beta-D-manno-Heptose 7-phosphate => D-glycero-beta-D-manno-Heptose 1,7-bisphosphate. ATP + D-glycero-beta-D-manno-Heptose 7-phosphate <=> ADP + D-glycero-beta-D-manno-Heptose 1,7-bisphosphate (R05646, EC 2.7.1.167). Catalysed by D-glycero-beta-D-manno-heptose-7-phosphate kinase: rfaE (DM39_888).
  D-glycero-beta-D-manno-Heptose 1,7-bisphosphate => D-glycero-beta-D-manno-Heptose 1-phosphate. D-glycero-beta-D-manno-Heptose 1,7-bisphosphate + H2O <=> D-glycero-beta-D-manno-Heptose 1-phosphate + Orthophosphate (R05647, EC 3.1.3.82). Catalysed by D-glycero-D-manno-heptose 1,7-bisphosphate phosphatase: DM39_2794, DM39_7010.
  D-glycero-beta-D-manno-Heptose 1-phosphate => ADP-D-glycero-beta-D-manno-heptose. ATP + D-glycero-beta-D-manno-Heptose 1-phosphate <=> Diphosphate + ADP-D-glycero-beta-D-manno-heptose (R05644, EC 2.7.7.70). Catalysed by D-glycero-beta-D-manno-heptose 1-phosphate adenylyltransferase: rfaE (DM39_2995).
  ADP-D-glycero-beta-D-manno-heptose <=> ADP-L-glycero-beta-D-manno-heptose (R05176, EC 5.1.3.20). Catalysed by ADP-L-glycero-D-manno-heptose 6-epimerase: rfaD (DM39_889).
  Sedoheptulose 7-phosphate <=> D-glycero-alpha-D-manno-Heptose 7-phosphate (R09769, EC 5.3.1.28). Catalysed by D-sedoheptulose 7-phosphate isomerase: DM39_95.
  D-glycero-alpha-D-manno-Heptose 1,7-bisphosphate => D-glycero-alpha-D-manno-Heptose 1-phosphate. D-glycero-alpha-D-manno-Heptose 1,7-bisphosphate + H2O <=> D-glycero-alpha-D-manno-Heptose 1-phosphate + Orthophosphate (R09771, EC 3.1.3.83). Catalysed by D-glycero-D-manno-heptose 1,7-bisphosphate phosphatase: DM39_2794, DM39_7010.
  Octadecanoyl-[acyl-carrier protein] + H. pylori KDO2-lipid IVA <=> Stearoyl-KDO2-lipid IVA + Acyl-carrier protein (R12193, EC 2.3.1.-). Catalysed by Kdo2-lipid IVA lauroyltransferase/acyltransferase: DM39_3176.
  D-Arabinose 5-phosphate <=> D-Ribulose 5-phosphate (R01530, EC 5.3.1.13). Catalysed by arabinose-5-phosphate isomerase: DM39_2878.
  3-Deoxy-D-manno-octulosonyl-lipid IV(A) + CMP-3-deoxy-D-manno-octulosonate <=> Di[3-deoxy-D-manno-octulosonyl]-lipid IV(A) + CMP (R06285, EC 2.4.99.13). Catalysed by 3-deoxy-D-manno-octulosonic-acid transferase: DM39_709.

## Other genes on the map
  rfaC (DM39_816): lipopolysaccharide heptosyltransferase I [K02841; EC 2.4.99.23]
  rfaC (DM39_707): lipopolysaccharide heptosyltransferase I [K02841; EC 2.4.99.23]
  rfaF (DM39_2717): lipopolysaccharide heptosyltransferase II [K02843; EC 2.4.99.24]
  DM39_2422: glycosyltransferase 9 family protein [K02849; EC 2.4.99.25]
  DM39_2421: O-Antigen ligase family protein [K02847; EC 2.4.99.26]
